Pathway: Sulfur relay system - Aquimarina sp. AD1
KEGG pathway aqa04122
Organism: Aquimarina sp. AD1 (Prokaryotes > Bacteria > Bacteroidota > Aquimarina)
Genes are placed on KEGG's reference pathway by orthology. The organism may not use every step.
Class: Genetic Information Processing > Folding, sorting and degradation

Interactions and regulation (reference wiring, genes placed by orthology):
* Key: -> activation, -| inhibition, => induced expression, =| repressed expression, --- binding, -+- dissociation, ..> indirect effect, -/- lost interaction, ... state change.
* D1815_08075 [iscS] -> D1815_17190 [TST]
* D1815_09060 [moaD] --- moeB
* D1815_09060 [moaD] -> D1815_09065 [MOCS2B]
* D1815_08075 [iscS] -> moeB

Genes:
* D1815_08075: cysteine desulfurase [K04487; EC 2.8.1.7]
* D1815_17190: sulfurtransferase [K01011; EC 2.8.1.1, 2.8.1.2]
* mnmA (D1815_23425): tRNA 2-thiouridine(34) synthase MnmA [K00566; EC 2.8.1.13]
* D1815_09065: molybdenum cofactor biosynthesis protein MoaE [K03635; EC 2.8.1.12]
* moaA (D1815_09075): GTP 3',8-cyclase MoaA [K03639; EC 4.1.99.22]
* D1815_09060: MoaD/ThiS family protein [K03636]
* moeB (D1815_14960): molybdopterin-synthase adenylyltransferase MoeB [K21147; EC 2.7.7.80, 2.7.7.-, 2.8.1.11, 2.8.1.-]
* D1815_09070: bifunctional molybdenum cofactor biosynthesis protein MoaC/MoaB [K03637; EC 4.6.1.17]
* D1815_21275: molybdopterin adenylyltransferase [K03831; EC 2.7.7.75]
* thiS (D1815_14995): sulfur carrier protein ThiS [K03154]
